A KEGG organism pathway
Organism: Azoarcus olearius BH72 (Prokaryotes > Bacteria > Betaproteobacteria > Azoarcus)
Derived from the reference map by orthology, which does not show that the pathway is active here.

Reaction sequence 1:
Step 1: alpha-D-Glucose => alpha-D-Glucose 6-phosphate. ATP + alpha-D-Glucose <=> ADP + alpha-D-Glucose 6-phosphate (R01786, EC 2.7.1.2). Catalysed by glucokinase: glk1 (azo1800), glk2 (azo2313).
Step 2: alpha-D-Glucose 6-phosphate <=> D-Fructose 6-phosphate (R13199, EC 5.3.1.9). Catalysed by glucose-6-phosphate isomerase: pgi (azo1519).
Step 3: D-Fructose 6-phosphate => D-Fructose 1,6-bisphosphate. ATP + D-Fructose 6-phosphate <=> ADP + D-Fructose 1,6-bisphosphate (R00756, EC 2.7.1.11). Catalysed by ATP-dependent phosphofructokinase / diphosphate-dependent phosphofructokinase: pfkA (azo1474).
Step 4: D-Fructose 1,6-bisphosphate <=> Glycerone phosphate + D-Glyceraldehyde 3-phosphate (R01068, EC 4.1.2.13). Catalysed by fructose-bisphosphate aldolase, class II: fba (azo2843).
Step 5: Glycerone phosphate <=> D-Glyceraldehyde 3-phosphate. D-Glyceraldehyde 3-phosphate <=> Glycerone phosphate (R01015, EC 5.3.1.1). Catalysed by triosephosphate isomerase (TIM): tim (azo1394).
Step 6: D-Glyceraldehyde 3-phosphate <=> 3-Phospho-D-glyceroyl phosphate. D-Glyceraldehyde 3-phosphate + Orthophosphate + NAD+ <=> 3-Phospho-D-glyceroyl phosphate + NADH + H+ (R01061, EC 1.2.1.12). Catalysed by glyceraldehyde 3-phosphate dehydrogenase (phosphorylating): gapA (azo2837).
Step 7: 3-Phospho-D-glyceroyl phosphate <=> 3-Phospho-D-glycerate. ATP + 3-Phospho-D-glycerate <=> ADP + 3-Phospho-D-glyceroyl phosphate (R01512, EC 2.7.2.3). Catalysed by phosphoglycerate kinase: pgk (azo2839).
Step 8: 3-Phospho-D-glycerate <=> 2-Phospho-D-glycerate. 2-Phospho-D-glycerate <=> 3-Phospho-D-glycerate (R01518, EC 5.4.2.11). Catalysed by 2,3-bisphosphoglycerate-dependent phosphoglycerate mutase: gpmA (azo2808); 2,3-bisphosphoglycerate-dependent phosphoglycerate mutase: gpmB (azo2798).
Step 9: 2-Phospho-D-glycerate <=> Phosphoenolpyruvate. 2-Phospho-D-glycerate <=> Phosphoenolpyruvate + H2O (R00658, EC 4.2.1.11). Catalysed by enolase 1/2/3: eno (azo2144).
Step 10: Phosphoenolpyruvate => Pyruvate. ATP + Pyruvate <=> ADP + Phosphoenolpyruvate (R00200, EC 2.7.1.40). Catalysed by pyruvate kinase: pykA (azo2842).

Reaction sequence 2:
Step 1: Acetyl-CoA + Oxaloacetate <=> Citrate. Citrate + CoA <=> Acetyl-CoA + H2O + Oxaloacetate (R00351, EC 2.3.3.1). Catalysed by citrate synthase: gltA (azo1554).
Step 2: Citrate => Isocitrate. Citrate <=> cis-Aconitate + H2O (R01325, EC 4.2.1.3). Catalysed by aconitate hydratase 2 / 2-methylisocitrate dehydratase: acnB (azo1534); aconitate hydratase A / 2-methylisocitrate dehydratase: acnA (azo1533). Then: Isocitrate <=> cis-Aconitate + H2O (R01900, EC 4.2.1.3). Catalysed by aconitate hydratase 2 / 2-methylisocitrate dehydratase: acnB; aconitate hydratase A / 2-methylisocitrate dehydratase: acnA. Alternatively: Citrate <=> Isocitrate (R01324, EC 4.2.1.3). Catalysed by aconitate hydratase 2 / 2-methylisocitrate dehydratase: acnB; aconitate hydratase A / 2-methylisocitrate dehydratase: acnA.
Step 3: Isocitrate => 2-Oxoglutarate. Isocitrate + NADP+ <=> Oxalosuccinate + NADPH + H+ (R01899, EC 1.1.1.42). Catalysed by isocitrate dehydrogenase: icd2 (azo1146), icd1 (azo1147). Then: Oxalosuccinate <=> 2-Oxoglutarate + CO2 (R00268, EC 1.1.1.42). Catalysed by isocitrate dehydrogenase: icd2, icd1. Alternatively: Isocitrate + NADP+ <=> 2-Oxoglutarate + CO2 + NADPH + H+ (R00267, EC 1.1.1.42). Catalysed by isocitrate dehydrogenase: icd2, icd1.
Step 4: 2-Oxoglutarate + Enzyme N6-(lipoyl)lysine => [Dihydrolipoyllysine-residue succinyltransferase] S-succinyldihydrolipoyllysine. 2-Oxoglutarate + Thiamin diphosphate <=> 3-Carboxy-1-hydroxypropyl-ThPP + CO2 (R00621, EC 1.2.4.2). Catalysed by 2-oxoglutarate dehydrogenase E1 component: odhA (azo1555). Then: 3-Carboxy-1-hydroxypropyl-ThPP + Enzyme N6-(lipoyl)lysine <=> [Dihydrolipoyllysine-residue succinyltransferase] S-succinyldihydrolipoyllysine + Thiamin diphosphate (R03316, EC 1.2.4.2). Catalysed by 2-oxoglutarate dehydrogenase E1 component: odhA. Alternatively: 2-Oxoglutarate + Enzyme N6-(lipoyl)lysine <=> [Dihydrolipoyllysine-residue succinyltransferase] S-succinyldihydrolipoyllysine + CO2 (R01700, EC 1.2.4.2). Catalysed by 2-oxoglutarate dehydrogenase E1 component: odhA.
Step 5: [Dihydrolipoyllysine-residue succinyltransferase] S-succinyldihydrolipoyllysine => Succinyl-CoA + Enzyme N6-(dihydrolipoyl)lysine. Succinyl-CoA + Enzyme N6-(dihydrolipoyl)lysine <=> CoA + [Dihydrolipoyllysine-residue succinyltransferase] S-succinyldihydrolipoyllysine (R02570, EC 2.3.1.61). Catalysed by 2-oxoglutarate dehydrogenase E2 component (dihydrolipoamide succinyltransferase): odhB (azo1556).
Step 6: Enzyme N6-(dihydrolipoyl)lysine => Enzyme N6-(lipoyl)lysine. Enzyme N6-(dihydrolipoyl)lysine + NAD+ <=> Enzyme N6-(lipoyl)lysine + NADH + H+ (R07618, EC 1.8.1.4). Catalysed by dihydrolipoyl dehydrogenase: lpdA (azo1371), odhL (azo1557).
Step 7: Succinyl-CoA <=> Succinate. ATP + Succinate + CoA <=> ADP + Orthophosphate + Succinyl-CoA (R00405, EC 6.2.1.5). Catalysed by succinyl-CoA synthetase alpha subunit: sucD (azo3332); succinyl-CoA synthetase beta subunit: sucC (azo3333). Alternatively: Succinyl-CoA + Acetate <=> Acetyl-CoA + Succinate (R10343, EC 2.8.3.18). Catalysed by succinyl-CoA:acetate CoA-transferase: cat1 (azo3307).
Step 8: Succinate <=> Fumarate. Quinone + Succinate <=> Hydroquinone + Fumarate (R02164, EC 1.3.5.1). Catalysed by succinate dehydrogenase flavoprotein subunit: sdhA (azo1551); succinate dehydrogenase iron-sulfur subunit: sdhB (azo1552); succinate dehydrogenase cytochrome b subunit: sdhC (azo1549); succinate dehydrogenase membrane anchor subunit: sdhD (azo1550).
Step 9: Fumarate <=> (S)-Malate. (S)-Malate <=> Fumarate + H2O (R01082, EC 4.2.1.2). Catalysed by fumarate hydratase, class I: fumB (azo2415); fumarate hydratase, class II: fumC (azo0698).
Step 10: (S)-Malate <=> Oxaloacetate. (S)-Malate + NAD+ <=> Oxaloacetate + NADH + H+ (R00342, EC 1.1.1.37). Catalysed by malate dehydrogenase: mdh (azo1547).

Reaction sequence 3:
Step 1: D-Fructose 6-phosphate + D-Glyceraldehyde 3-phosphate <=> D-Erythrose 4-phosphate + D-Xylulose 5-phosphate (R01067, EC 2.2.1.1). Catalysed by transketolase: tkt (azo2836).
Step 2: D-Erythrose 4-phosphate + D-Fructose 6-phosphate <=> Sedoheptulose 7-phosphate + D-Glyceraldehyde 3-phosphate. Sedoheptulose 7-phosphate + D-Glyceraldehyde 3-phosphate <=> D-Erythrose 4-phosphate + D-Fructose 6-phosphate (R08575, EC 2.2.1.2). Catalysed by transaldolase: tal (azo1464).
Step 3: Sedoheptulose 7-phosphate + D-Glyceraldehyde 3-phosphate <=> D-Ribose 5-phosphate + D-Xylulose 5-phosphate (R01641, EC 2.2.1.1). Catalysed by transketolase: tkt.
Step 4: D-Xylulose 5-phosphate <=> D-Ribulose 5-phosphate. D-Ribulose 5-phosphate <=> D-Xylulose 5-phosphate (R01529, EC 5.1.3.1). Catalysed by ribulose-phosphate 3-epimerase: rpe (azo3327).
Step 5: D-Ribulose 5-phosphate <=> D-Ribose 5-phosphate. D-Ribose 5-phosphate <=> D-Ribulose 5-phosphate (R01056, EC 5.3.1.6). Catalysed by ribose 5-phosphate isomerase A: rpiA (azo2826).

Reaction sequence 4:
Step 1: Acetyl-CoA + Oxaloacetate <=> Citrate. Reaction R00351 (gltA), as in step 1 of reaction sequence 2.
Step 2: Citrate => cis-Aconitate. Reaction R01325 (acnB, acnA), as in step 2 of reaction sequence 2.
Step 3: cis-Aconitate => Isocitrate. Reaction R01900 (acnB, acnA), as in step 2 of reaction sequence 2.
Step 4: Isocitrate => Glyoxylate. Isocitrate <=> Succinate + Glyoxylate (R00479, EC 4.1.3.1). Catalysed by isocitrate/methylisocitrate lyase: aceA (azo1117).
Step 5: Acetyl-CoA + Glyoxylate <=> (S)-Malate. (S)-Malate + CoA <=> Acetyl-CoA + H2O + Glyoxylate (R00472, EC 2.3.3.9). Catalysed by malate synthase: aceB (azo1159).
Step 6: (S)-Malate <=> Oxaloacetate. Reaction R00342 (mdh), as in step 10 of reaction sequence 2.

Reaction sequence 5:
Step 1: Glycine + Lipoylprotein <=> [Protein]-S8-aminomethyldihydrolipoyllysine + CO2 (R03425, EC 1.4.4.2). Catalysed by glycine cleavage system P protein (glycine dehydrogenase): gcvP (azo1285).
Step 2: [Protein]-S8-aminomethyldihydrolipoyllysine + Tetrahydrofolate <=> Dihydrolipoylprotein + 5,10-Methylenetetrahydrofolate + Ammonia (R04125, EC 2.1.2.10). Catalysed by glycine cleavage system T protein (aminomethyltransferase): gcvT (azo1287).
Step 3: Dihydrolipoylprotein => Lipoylprotein. Dihydrolipoylprotein + NAD+ <=> Lipoylprotein + NADH + H+ (R03815, EC 1.8.1.4). Catalysed by dihydrolipoyl dehydrogenase: lpdA, odhL.
Step 4: From the substrate of step 2: Glycine + Tetrahydrofolate => Ammonia + 5,10-Methylenetetrahydrofolate. Glycine + Tetrahydrofolate + NAD+ <=> 5,10-Methylenetetrahydrofolate + Ammonia + CO2 + NADH + H+ (R01221, EC 1.4.1.27). Catalysed by glycine cleavage system P protein (glycine dehydrogenase): gcvP; dihydrolipoyl dehydrogenase: lpdA, odhL; glycine cleavage system T protein (aminomethyltransferase): gcvT; glycine cleavage system H protein: gcvH (azo1286).

Reaction sequence 6:
Step 1: 3-Phospho-D-glycerate => 3-Phosphonooxypyruvate. 3-Phospho-D-glycerate + NAD+ <=> 3-Phosphonooxypyruvate + NADH + H+ (R01513, EC 1.1.1.95). Catalysed by D-3-phosphoglycerate dehydrogenase / 2-oxoglutarate reductase: serA (azo3099).
Step 2: 3-Phosphonooxypyruvate => O-Phospho-L-serine. O-Phospho-L-serine + 2-Oxoglutarate <=> 3-Phosphonooxypyruvate + L-Glutamate (R04173, EC 2.6.1.52). Catalysed by phosphoserine aminotransferase: serC (azo1067).
Step 3: O-Phospho-L-serine => L-Serine. O-Phospho-L-serine + H2O <=> L-Serine + Orthophosphate (R00582, EC 3.1.3.3). Catalysed by phosphoserine phosphatase: serB (azo1668); phosphoserine / homoserine phosphotransferase: thrH (azo3743).

Reaction sequence 7:
Step 1: L-Serine => O-Acetyl-L-serine. L-Serine + Acetyl-CoA <=> O-Acetyl-L-serine + CoA (R00586, EC 2.3.1.30). Catalysed by serine O-acetyltransferase: srpH (azo0366), nifP (azo0550), cysE (azo2019).
Step 2: O-Acetyl-L-serine + Hydrogen sulfide => L-Cysteine. O-Acetyl-L-serine + Hydrogen sulfide <=> L-Cysteine + Acetate (R00897, EC 2.5.1.47). Catalysed by cysteine synthase: cysK (azo2399).

Reaction sequence 8:
Step 1: Acetyl-CoA <=> Acetyl phosphate. Acetyl-CoA + Orthophosphate <=> CoA + Acetyl phosphate (R00230, EC 2.3.1.8). Catalysed by phosphate acetyltransferase: pta (azo3638).
Step 2: Acetyl phosphate <=> Acetate. ATP + Acetate <=> ADP + Acetyl phosphate (R00315, EC 2.7.2.1). Catalysed by acetate kinase: ackA (azo3639).

Reaction sequence 9 (genes listed for only part of it):
Step 1: CO2 + D-Ribulose 1,5-bisphosphate => 3-Phospho-D-glycerate. Reaction R00024. No gene is listed for this step.
Step 2: 3-Phospho-D-glycerate <=> 3-Phospho-D-glyceroyl phosphate. Reaction R01512 (pgk), as in step 7 of reaction sequence 1.
Step 3: 3-Phospho-D-glyceroyl phosphate <=> D-Glyceraldehyde 3-phosphate. Reaction R01061 (gapA), as in step 6 of reaction sequence 1.
Step 4: D-Glyceraldehyde 3-phosphate <=> Glycerone phosphate. Reaction R01015 (tim), as in step 5 of reaction sequence 1.
Step 5: D-Glyceraldehyde 3-phosphate + Glycerone phosphate <=> D-Fructose 1,6-bisphosphate. Reaction R01068 (fba), as in step 4 of reaction sequence 1.
Step 6: D-Fructose 1,6-bisphosphate => D-Fructose 6-phosphate. D-Fructose 1,6-bisphosphate + H2O <=> D-Fructose 6-phosphate + Orthophosphate (R00762, EC 3.1.3.11). Catalysed by fructose-1,6-bisphosphatase I: cbbF (azo0968).
Step 7: D-Fructose 6-phosphate + D-Glyceraldehyde 3-phosphate <=> D-Erythrose 4-phosphate + D-Xylulose 5-phosphate. Reaction R01067 (tkt), as in step 1 of reaction sequence 3.
Step 8: D-Erythrose 4-phosphate + Glycerone phosphate => Sedoheptulose 1,7-bisphosphate. Sedoheptulose 1,7-bisphosphate <=> Glycerone phosphate + D-Erythrose 4-phosphate (R01829, EC 4.1.2.13). Catalysed by fructose-bisphosphate aldolase, class II: fba.
Step 9: From the product of step 7: D-Erythrose 4-phosphate + D-Fructose 6-phosphate <=> Sedoheptulose 7-phosphate + D-Glyceraldehyde 3-phosphate. Reaction R08575 (tal), as in step 2 of reaction sequence 3.
Step 10: From the product of step 8: Sedoheptulose 1,7-bisphosphate => Sedoheptulose 7-phosphate. Reaction R01845. No gene is listed for this step.
Step 11: Sedoheptulose 7-phosphate + D-Glyceraldehyde 3-phosphate <=> D-Ribose 5-phosphate + D-Xylulose 5-phosphate. Reaction R01641 (tkt), as in step 3 of reaction sequence 3.
Step 12: D-Ribose 5-phosphate <=> D-Ribulose 5-phosphate. Reaction R01056 (rpiA), as in step 5 of reaction sequence 3.
Step 13: From the product of step 11: D-Xylulose 5-phosphate <=> D-Ribulose 5-phosphate. Reaction R01529 (rpe), as in step 4 of reaction sequence 3.
Step 14: D-Ribulose 5-phosphate => D-Ribulose 1,5-bisphosphate. ATP + D-Ribulose 5-phosphate <=> ADP + D-Ribulose 1,5-bisphosphate (R01523, EC 2.7.1.19). Catalysed by phosphoribulokinase: prkB (azo2835).

Reaction sequence 10 (genes listed for only part of it):
Step 1: Glycine => L-Serine. 5,10-Methylenetetrahydrofolate + Glycine + H2O <=> Tetrahydrofolate + L-Serine (R00945, EC 2.1.2.1). Catalysed by glycine hydroxymethyltransferase: glyA (azo2801).
Step 2: L-Serine => Hydroxypyruvate. Reaction R00588. No gene is listed for this step.
Step 3: Hydroxypyruvate => D-Glycerate. D-Glycerate + NAD+ <=> Hydroxypyruvate + NADH + H+ (R01388, EC 1.1.1.29). Catalysed by glycerate dehydrogenase: azo0826.
Step 4: D-Glycerate => 2-Phospho-D-glycerate. D-Glycerate + ATP <=> 2-Phospho-D-glycerate + ADP (R08572, EC 2.7.1.165). Catalysed by glycerate 2-kinase: ttuD (azo1162).
Step 5: 2-Phospho-D-glycerate <=> Phosphoenolpyruvate. Reaction R00658 (eno), as in step 9 of reaction sequence 1.
Step 6: Phosphoenolpyruvate => Oxaloacetate. Orthophosphate + Oxaloacetate <=> H2O + Phosphoenolpyruvate + CO2 (R00345, EC 4.1.1.31). Catalysed by phosphoenolpyruvate carboxylase: ppc (azo0992).
Step 7: Oxaloacetate <=> (S)-Malate. Reaction R00342 (mdh), as in step 10 of reaction sequence 2.
Step 8: (S)-Malate => L-Malyl-CoA. Reaction R01256. No gene is listed for this step.
Step 9: L-Malyl-CoA <=> Glyoxylate. Reaction R00473. No gene is listed for this step.
Step 10: Glyoxylate => Glycine. Reaction R00588. No gene is listed for this step.

Reaction sequence 11 (genes listed for only part of it):
Step 1: Propanoyl-CoA => (S)-Methylmalonyl-CoA. ATP + Propanoyl-CoA + HCO3- <=> ADP + Orthophosphate + (S)-Methylmalonyl-CoA (R01859, EC 6.4.1.3). Catalysed by propionyl-CoA carboxylase alpha subunit: pccA (azo0688); propionyl-CoA carboxylase beta subunit: pccB (azo0687).
Step 2: (S)-Methylmalonyl-CoA => (R)-Methylmalonyl-CoA. Reaction R02765. No gene is listed for this step.
Step 3: (R)-Methylmalonyl-CoA <=> Succinyl-CoA (R00833, EC 5.4.99.2). Catalysed by methylmalonyl-CoA mutase: mutB (azo0685).

Further reactions:
  Acetyl-CoA => Malonyl-CoA. ATP + Acetyl-CoA + HCO3- <=> ADP + Orthophosphate + Malonyl-CoA (R00742, EC 6.4.1.2). Catalysed by acetyl-CoA carboxylase, biotin carboxylase subunit: accC1 (azo0862); acetyl-CoA carboxylase carboxyl transferase subunit alpha: accA (azo0915); acetyl-CoA carboxylase carboxyl transferase subunit beta: accD (azo1049); acetyl-CoA carboxylase biotin carboxyl carrier protein: accB (azo0864).
  3-Hydroxypropionyl-CoA => Propenoyl-CoA. 3-Hydroxypropionyl-CoA <=> Propenoyl-CoA + H2O (R03045, EC 4.2.1.17). Catalysed by 3-hydroxyacyl-CoA dehydrogenase / enoyl-CoA hydratase / 3-hydroxybutyryl-CoA epimerase: fadB1 (azo0465).
  Crotonoyl-CoA <=> (S)-3-Hydroxybutanoyl-CoA. (S)-3-Hydroxybutanoyl-CoA <=> Crotonoyl-CoA + H2O (R03026, EC 4.2.1.17). Catalysed by 3-hydroxyacyl-CoA dehydrogenase / enoyl-CoA hydratase / 3-hydroxybutyryl-CoA epimerase: fadB1.
  (S)-3-Hydroxybutanoyl-CoA <=> Acetoacetyl-CoA. (S)-3-Hydroxybutanoyl-CoA + NAD+ <=> Acetoacetyl-CoA + NADH + H+ (R01975, EC 1.1.1.35). Catalysed by 3-hydroxyacyl-CoA dehydrogenase / enoyl-CoA hydratase / 3-hydroxybutyryl-CoA epimerase: fadB1; 3-hydroxyacyl-CoA dehydrogenase: fadB2 (azo0468).
  Acetoacetyl-CoA <=> Acetyl-CoA. 2 Acetyl-CoA <=> CoA + Acetoacetyl-CoA (R00238, EC 2.3.1.9). Catalysed by acetyl-CoA C-acetyltransferase: fadAx (azo0393), fadA1 (azo0464), thlA (azo2172), paaJ2 (azo2497).
  Pyruvate => Phosphoenolpyruvate. ATP + Pyruvate + H2O <=> AMP + Phosphoenolpyruvate + Orthophosphate (R00199, EC 2.7.9.2). Catalysed by pyruvate, water dikinase: ppsA1 (azo2167).
  Acetoacetyl-CoA <=> (R)-3-Hydroxybutanoyl-CoA. (R)-3-Hydroxybutanoyl-CoA + NADP+ <=> Acetoacetyl-CoA + NADPH + H+ (R01977, EC 1.1.1.36). Catalysed by acetoacetyl-CoA reductase: phbB1 (azo1022), phbB2 (azo1023).
  (R)-3-Hydroxybutanoyl-CoA <=> Crotonoyl-CoA. (R)-3-Hydroxybutanoyl-CoA <=> Crotonoyl-CoA + H2O (R03027, EC 4.2.1.55). Catalysed by 3-hydroxybutyryl-CoA dehydratase: azo3194.
  Hydrogen peroxide => Oxygen. 2 Hydrogen peroxide <=> Oxygen + 2 H2O (R00009, EC 1.11.1.6). Catalysed by catalase: azo3768.
  Acetate => Acetyl-CoA. ATP + Acetate + CoA <=> AMP + Diphosphate + Acetyl-CoA (R00235, EC 6.2.1.1). Catalysed by acetyl-CoA synthetase: acsB (azo2414).
  CO2 <=> CO. CO + H2O + 2 Oxidized ferredoxin <=> CO2 + 2 Reduced ferredoxin + 2 H+ (R07157, EC 1.2.7.4). Catalysed by anaerobic carbon-monoxide dehydrogenase iron sulfur subunit: azo2931.
  10-Formyltetrahydrofolate => 5,10-Methenyltetrahydrofolate. 5,10-Methenyltetrahydrofolate + H2O <=> 10-Formyltetrahydrofolate + H+ (R01655, EC 3.5.4.9). Catalysed by methylenetetrahydrofolate dehydrogenase (NADP+) / methenyltetrahydrofolate cyclohydrolase: folD (azo1377).
  5,10-Methenyltetrahydrofolate => 5,10-Methylenetetrahydrofolate. 5,10-Methylenetetrahydrofolate + NADP+ <=> 5,10-Methenyltetrahydrofolate + NADPH (R01220, EC 1.5.1.5). Catalysed by methylenetetrahydrofolate dehydrogenase (NADP+) / methenyltetrahydrofolate cyclohydrolase: folD.
  5,10-Methylenetetrahydrofolate => 5-Methyltetrahydrofolate. 5-Methyltetrahydrofolate + NAD+ <=> 5,10-Methylenetetrahydrofolate + NADH + H+ (R07168, EC 1.5.1.54). Catalysed by methylenetetrahydrofolate reductase (NADH): metF (azo0584).
  Propanoyl-CoA => Propenoyl-CoA. Electron-transferring flavoprotein + Propanoyl-CoA <=> Reduced electron-transferring flavoprotein + Propenoyl-CoA (R04432, EC 1.3.8.1). Catalysed by butyryl-CoA dehydrogenase: fadfX (azo0394).
  (S)-Malate <=> Pyruvate + CO2. (S)-Malate + NADP+ <=> Pyruvate + CO2 + NADPH + H+ (R00216, EC 1.1.1.40). Catalysed by malate dehydrogenase (oxaloacetate-decarboxylating)(NADP+): maeB1 (azo0821), maeB2 (azo3211).
  D-Ribose 5-phosphate <=> 5-Phospho-alpha-D-ribose 1-diphosphate. ATP + D-Ribose 5-phosphate <=> AMP + 5-Phospho-alpha-D-ribose 1-diphosphate (R01049, EC 2.7.6.1). Catalysed by ribose-phosphate pyrophosphokinase: prsA (azo0755).
  (Z)-But-2-ene-1,2,3-tricarboxylate <=> (2S,3R)-3-Hydroxybutane-1,2,3-tricarboxylate. (2S,3R)-3-Hydroxybutane-1,2,3-tricarboxylate <=> (Z)-But-2-ene-1,2,3-tricarboxylate + H2O (R04425, EC 4.2.1.99). Catalysed by aconitate hydratase 2 / 2-methylisocitrate dehydratase: acnB; aconitate hydratase A / 2-methylisocitrate dehydratase: acnA.
  D-Glyceraldehyde => D-Glycerate. D-Glyceraldehyde + H2O + Oxidized ferredoxin <=> D-Glycerate + H+ + Reduced ferredoxin (R08571, EC 1.2.7.5). Catalysed by aldehyde:ferredoxin oxidoreductase: aorA (azo2930).
  Pyruvate => Acetyl-CoA. Pyruvate + CoA + NAD+ <=> Acetyl-CoA + CO2 + NADH + H+ (R00209, EC 1.2.1.104). Catalysed by pyruvate dehydrogenase E1 component: pdhA (azo1373); dihydrolipoyl dehydrogenase: lpdA, odhL; pyruvate dehydrogenase E2 component (dihydrolipoyllysine-residue acetyltransferase): pdhB (azo1372).
  Butanoyl-CoA => Crotonoyl-CoA. Butanoyl-CoA + FAD <=> FADH2 + Crotonoyl-CoA (R01175, EC 1.3.8.1). Catalysed by butyryl-CoA dehydrogenase: fadfX.
  (S)-3-Hydroxybutanoyl-CoA <=> Acetoacetyl-CoA. (S)-3-Hydroxybutanoyl-CoA + NADP+ <=> Acetoacetyl-CoA + NADPH + H+ (R01976, EC 1.1.1.157). Catalysed by 3-hydroxybutyryl-CoA dehydrogenase: paaH1 (azo0301), hbdA (azo1028), paaH2 (azo3040).
  2-Oxoglutarate => Succinyl-CoA. 2-Oxoglutarate + CoA + NAD+ <=> Succinyl-CoA + CO2 + NADH + H+ (R08549, EC 1.2.1.105). Catalysed by 2-oxoglutarate dehydrogenase E1 component: odhA; dihydrolipoyl dehydrogenase: lpdA, odhL; 2-oxoglutarate dehydrogenase E2 component (dihydrolipoamide succinyltransferase): odhB.
  alpha-D-Glucose 6-phosphate <=> beta-D-Fructose 6-phosphate (R02740, EC 5.3.1.9). Catalysed by glucose-6-phosphate isomerase: pgi.
  L-Serine => Ammonia + Pyruvate. L-Serine <=> Pyruvate + Ammonia (R00220, EC 4.3.1.19). Catalysed by threonine dehydratase: ilvA (azo0500).
  Formate => CO2. Formate + NAD+ <=> H+ + CO2 + NADH (R00519, EC 1.17.1.9). Catalysed by formate dehydrogenase major subunit: fdhA1 (azo3038), fdhA2 (azo3482); formate dehydrogenase iron-sulfur subunit: fdhB (azo3481); formate dehydrogenase subunit gamma: fdhC (azo3479); formate dehydrogenase beta subunit: fdh1B (azo3039).
  Formaldehyde => Formate. S-Formylglutathione + H2O <=> Formate + Glutathione (R00527, EC 3.1.2.12). Catalysed by S-formylglutathione hydrolase: azo3624.
  Formaldehyde => Formate. S-(Hydroxymethyl)glutathione + NAD+ <=> S-Formylglutathione + NADH + H+ (R06983, EC 1.1.1.284). Catalysed by S-(hydroxymethyl)glutathione dehydrogenase / alcohol dehydrogenase: adhC (azo3623).
  D-Glucono-1,5-lactone => D-Gluconic acid. D-Glucono-1,5-lactone + H2O <=> D-Gluconic acid (R01519, EC 3.1.1.17). Catalysed by gluconolactonase: gnl (azo2341).

This pathway is Carbon metabolism - Azoarcus olearius BH72.
KEGG pathway azo01200
Class: Pathway map

Carbon metabolism is the most basic aspect of life. This map presents an overall view of central carbon metabolism, where the number of carbons is shown for each compound denoted by a circle, excluding a cofactor (CoA, CoM, THF, or THMPT) that is replaced by an asterisk. The map contains carbon utilization pathways of glycolysis (map00010), pentose phosphate pathway (map00030), and citrate cycle (map00020), and six known carbon fixation pathways (map00710 and map00720) as well as some pathways of methane metabolism (map00680). The six carbon fixation pathways are: (1) reductive pentose phosphate cycle (Calvin cycle) in plants and cyanobacteria that perform oxygenic photosynthesis, (2) reductive citrate cycle in photosynthetic green sulfur bacteria and some chemolithoautotrophs, (3) 3-hydroxypropionate bi-cycle in photosynthetic green nonsulfur bacteria, two variants of 4-hydroxybutyrate pathways in Crenarchaeota called (4) hydroxypropionate-hydroxybutyrate cycle and (5) dicarboxylate-hydroxybutyrate cycle, and (6) reductive acetyl-CoA pathway in methanogenic bacteria.

Modules complete in this genome:
  Serine biosynthesis, glycerate-3P => serine (M00020)
  Cysteine biosynthesis, serine => cysteine (M00021)
  Citrate cycle, first carbon oxidation, oxaloacetate => 2-oxoglutarate (M00010)
  Citrate cycle, second carbon oxidation, 2-oxoglutarate => oxaloacetate (M00011)
  Glyoxylate cycle (M00012)
  Glycolysis, core module involving three-carbon compounds (M00002)
  PRPP biosynthesis, ribose-5P => PRPP (M00005)
  Glycolysis (Embden-Meyerhof pathway), glucose => pyruvate (M00001)
  Pentose phosphate pathway, non-oxidative phase, fructose-6P => ribose-5P (M00007)
  Citrate cycle (TCA cycle, Krebs cycle) (M00009)
  Glycine cleavage system (M00621)
  Phosphate acetyltransferase-acetate kinase pathway, acetyl-CoA => acetate (M00579)
  CAM (Crassulacean acid metabolism), dark (M00168)
  Pyruvate oxidation, pyruvate => acetyl-CoA (M00307)
